One subsystem of SRR9205720.asm1 (Gibbons-Lab/2021_microbiome_course_data), a genome-scale metabolic model of an organism or community that the file does not name: 10 reactions and 9 genes.
The model file names no subsystems; reactions are grouped by the subsystem or pathway that their identifiers have in BiGG, VMH, KEGG or MetaCyc, so a group may be only a fragment of its pathway.

- L-Arabinose + H+ + NADPH ⇌ L Arabinitol + NADP+ in the cytosol. Arabinose reductase (EC 1.1.1.2, 1.1.1.21), encoded by k141_88_57.
- D Galactarate → 5 Dehydro 4 deoxy D glucarate + H2O in the cytosol. Galactarate dehydratase (EC 4.2.1.42), encoded by k141_69_39.
- 5 Dehydro 4 deoxy D glucarate + H+ → 2 5 Dioxopentanoate + CO2 + H2O in the cytosol. 5 dehydro 4 deoxyglucarate dehydratase, no gene assigned.
- 2 Glyoxylate + H+ → 2 Hydroxy 3 oxopropanoate + CO2 in the cytosol. Glyoxalate carboligase (EC 4.1.1.47), encoded by k141_101_13.
- (R)-Glycerate + NAD+ ⇌ 2 Hydroxy 3 oxopropanoate + H+ + NADH in the cytosol. 2 hydroxy 3 oxopropionate reductase  NAD (EC 1.1.1.60), no gene assigned.
- ATP + D Gluconate ⇌ 6-Phospho-D-gluconate + ADP + H+ in the cytosol. Gluconokinase (EC 2.7.1.12), encoded by k141_60_9.
- 2-Inosose + ATP → ADP + Dihydroxyacetone phosphate + 2 H+ + Malonate semialdehyde in the cytosol. Inositol catabolic reactions  lumped, encoded by k141_101_13 and k141_113_39 and k141_4_347.
- Alpha L Arabinan + 3 H2O → 3 L-Arabinose in the extracellular space. Alpha N arabinofuranosidase, encoded by k141_24_13.
- Beta D glucose 6 phosphate ⇌ Beta D Glucose 1 phosphate in the cytosol. B phosphoglucomutase (EC 5.4.2.6), encoded by k141_93_279.
- FADH2 [cytosol] + 2 H+ [extracellular space] + Menaquinone 7 [cytosol] → FAD [cytosol] + 2 H+ [cytosol] + Menaquinol 7 [cytosol]. Succinate dehydrogenase, encoded by k141_4_123.

Genes: k141_88_57, k141_69_39, k141_101_13, k141_60_9, k141_113_39, k141_4_347, k141_24_13, k141_93_279, k141_4_123

Subsystem: Carbohydrates and related molecules